Pathway: Base excision repair - Erysipelothrix sp. Poltava
KEGG pathway erv03410
Organism: Erysipelothrix sp. Poltava (Prokaryotes > Bacteria > other Bacillota > Erysipelothrix)
Projected from a reference pathway through KEGG orthologs, so not all of it need apply to this organism.
Only part of this genome's gene assignments is listed here.
Class: Genetic Information Processing > Replication and repair

[Genes]
  ligA (MX850_04430): DNA ligase (NAD+) [K01972; EC 6.5.1.2]
  mutM (MX850_03525): formamidopyrimidine-DNA glycosylase [K10563; EC 3.2.2.23, 4.2.99.18]
  nth (MX850_00830): endonuclease III [K10773; EC 3.2.2.-, 4.2.99.18]
